One subsystem of AGORA2 Enterococcus faecalis B878, a genome-scale metabolic model of Enterococcus faecalis B878, version 2.01: 4 reactions and 4 genes.

- L-cysteinylglycine + H2O => L-cysteine + Glycine in the cytosol. Alanyl Aminopeptidase (Cys-Gly) (EC 3.4.11.1, 3.4.11.2, 3.4.11.23, 3.4.13.-, 3.4.13.18), encoded by SAY_RS13425 or SAY_RS07425.
- ATP + L-cysteine + L-glutamate => ADP + gamma-L-Glutamyl-L-cysteine + H+ + phosphate in the cytosol. Gamma-Glutamylcysteine Synthetase (EC 6.3.2.2), encoded by SAY_RS17310.
- ATP + gamma-L-Glutamyl-L-cysteine + Glycine => ADP + Reduced glutathione + H+ + phosphate in the cytosol. Glutathione Synthetase (EC 6.3.2.3), encoded by SAY_RS17310.
- 2 Reduced glutathione + NADP+ <=> Oxidized glutathione + H+ + NADPH in the cytosol. glutathione disulfide reductase (EC 1.8.1.7), encoded by SAY_RS18115.

Genes: SAY_RS13425, SAY_RS07425, SAY_RS17310, SAY_RS18115

Subsystem: Glutathione metabolism